Glyoxylate and dicarboxylate metabolism in Salmonella enterica subsp enterica serovar Typhimurium str STm3
Subsystem of AGORA2 Salmonella enterica subsp enterica serovar Typhimurium str STm3, a genome-scale metabolic model of Salmonella enterica subsp enterica serovar Typhimurium str STm3, version 2.01. It holds 13 reactions and 35 genes.

1. 2-Hydroxy-3-oxoadipate glyoxylate-lyase (carboxylating) (2H3OGL)
   2-Hydroxy-3-oxoadipate + CO2 ⇌ 2-Oxoglutarate + glyoxylate + H+  (cytosol)
   Genes: B573_RS38785

2. glyoxalate carboligase (GLXCL), EC 4.1.1.47
   2 glyoxylate + H+ → 2-Hydroxy-3-oxopropanoate + CO2  (cytosol)
   Genes: WP_001096865.1 or B573_RS30005

3. hydroxypyruvate isomerase (HPYRI), EC 5.3.1.22
   3-hydroxypyruvate ⇌ 2-Hydroxy-3-oxopropanoate  (cytosol)
   Genes: B573_RS46350 or B573_RS30010 or WP_001136888.1 or WP_000943591.1

4. tartronate semialdehyde reductase irreversible (TRSAR)
   2-Hydroxy-3-oxopropanoate + H+ + NADH → D-glycerate + NAD+  (cytosol)
   Genes: (WP_000765810.1 or B573_RS33965 or WP_000178106.1 or B573_RS30015) or (WP_000765810.1 or B573_RS33965 or WP_000178106.1 or B573_RS30015)

5. Glycerate Kinase (GLYCK2), EC 2.7.1.165, 2.7.1.31
   ATP + D-glycerate → D-Glycerate 2-phosphate + ADP + H+  (cytosol)
   Genes: B573_RS43925 or B573_RS45295

6. tartronate semialdehyde reductase, NADP (TRSARry), EC 1.1.1.60
   2-Hydroxy-3-oxopropanoate + H+ + NADPH ⇌ D-glycerate + NADP+  (cytosol)
   Genes: (WP_000765810.1 or WP_000178106.1 or B573_RS33965 or B573_RS30015) or (WP_000765810.1 or WP_000178106.1 or B573_RS30015 or B573_RS33965)

7. Glyoxylate Oxidase (GLXO1)
   glyoxylate + H2O + NAD+ → 2 H+ + NADH + oxalate(2-)  (cytosol)
   Genes: WP_000153505.1 or B573_RS34550 or WP_000183985.1 or WP_001097680.1

8. Glyoxylate synthase, reversible (GLXS), EC 2.3.3.9
   CoA + H+ + L-malate ⇌ Acetyl-CoA + glyoxylate + H2O  (cytosol)
   Genes: 1218145.3.4165_44.peg

9. formamidase (FORAMD), EC 3.5.1.49
   Formamide + H2O → Formate + Ammonium  (cytosol)

10. Formate Dehydrogenase (FDH), EC 1.2.1.2
   Formate + NAD+ → CO2 + NADH  (cytosol)
   Genes: B573_RS47760 or (B573_RS47770 or B573_RS47775) or B573_RS47765 or (B573_RS33245 or B573_RS33250) or B573_RS33235 or B573_RS33240 or B573_RS33255

11. lacaldehyde reductase (S-propane-1,2-diol forming) (LCARS), EC 1.1.1.77
   H+ + (S)-lactaldehyde + NADH ⇌ (S)-propane-1,2-diol + NAD+  (cytosol)
   Genes: (B573_RS46065 or WP_000009249.1 or WP_000013565.1) or (B573_RS46065 or WP_000009249.1 or WP_000013565.1)

12. Phosphoglycolate Phosphatase (PGLYCP), EC 3.1.3.18
   2-phosphonatoglycolate(3-) + H2O → glycolate + phosphate  (cytosol)
   Genes: B573_RS42565 or WP_000359655.1

13. L(+)-tartrate dehydratase (TARTD), EC 4.2.1.32
   L-tartrate → H2O + Oxaloacetate  (cytosol)
   Genes: B573_RS43680 or (B573_RS31715 or B573_RS43675)